One subsystem of BPE_RA12 (Devlin-Moyer/macaw), a genome-scale metabolic model of an organism or community that the file does not name: 18 reactions and 11 genes.

1. butanoyl-CoA:acetyl-CoA C-butanoyltransferase, EC 2.3.1.9, 2.3.1.16
   Acetyl-CoA + Butanoyl-CoA <-> CoA + 3-Oxohexanoyl-CoA  (system)
   Genes: BP0332 or BP0422 or BP0447 or BP0668 or BP2059 or BP2099 or BP2759

2. (S)-hydroxyhexanoyl-CoA:NAD+ oxidoreductase, EC 1.1.1.35, 1.1.1.211
   NAD+ + (S)-Hydroxyhexanoyl-CoA <-> NADH + H+ + 3-Oxohexanoyl-CoA  (system)
   Genes: BP0669

3. Octanoyl-CoA:acetyl-CoA C-acyltransferase, EC 2.3.1.16
   Acetyl-CoA + Octanoyl-CoA <-> CoA + 3-Oxodecanoyl-CoA  (system)
   Genes: BP2759

4. (S)-hydroxydecanoyl-CoA:NAD+ oxidoreductase, EC 1.1.1.35, 1.1.1.211
   NAD+ + (S)-Hydroxydecanoyl-CoA <-> NADH + H+ + 3-Oxodecanoyl-CoA  (system)
   Genes: BP0669

5. Lauroyl-CoA:acetyl-CoA C-acyltransferase, EC 2.3.1.16
   Acetyl-CoA + Lauroyl-CoA <-> CoA + 3-Oxotetradecanoyl-CoA  (system)
   Genes: BP2759

6. (S)-3-Hydroxytetradecanoyl-CoA:NAD+ oxidoreductase, EC 1.1.1.35, 1.1.1.211
   NAD+ + (S)-3-Hydroxytetradecanoyl-CoA <-> NADH + 3-Oxotetradecanoyl-CoA  (system)
   Genes: BP0669

7. myristoyl-CoA:acetylCoA C-myristoyltransferase, EC 2.3.1.16, 2.3.1.155
   Acetyl-CoA + Tetradecanoyl-CoA <-> CoA + 3-Oxopalmitoyl-CoA  (system)
   Genes: BP2759

8. (S)-3-Hydroxyhexadecanoyl-CoA:NAD+ oxidoreductase, EC 1.1.1.35, 1.1.1.211
   NAD+ + (S)-3-Hydroxyhexadecanoyl-CoA <-> NADH + H+ + 3-Oxopalmitoyl-CoA  (system)
   Genes: BP0669

9. (S)-3-Hydroxydodecanoyl-CoA hydro-lyase, EC 4.2.1.17, 4.2.1.74
   (S)-3-Hydroxydodecanoyl-CoA <-> H2O + 2-trans-Dodecenoyl-CoA  (system)
   Genes: BP3198 or BP3277 or BP3304

10. (S)-3-Hydroxyhexadecanoyl-CoA hydro-lyase, EC 4.2.1.17, 4.2.1.74
   (S)-3-Hydroxyhexadecanoyl-CoA <-> H2O + trans-Hexadec-2-enoyl-CoA  (system)
   Genes: BP3198 or BP3277 or BP3304

11. (S)-3-Hydroxytetradecanoyl-CoA hydro-lyase, EC 4.2.1.17, 4.2.1.74
   (S)-3-Hydroxytetradecanoyl-CoA <-> H2O + trans-Tetradec-2-enoyl-CoA  (system)
   Genes: BP3198 or BP3277 or BP3304

12. (S)-3-hydroxydodecanoyl-CoA:NAD+ oxidoreductase, EC 1.1.1.35, 1.1.1.211
   NAD+ + (S)-3-Hydroxydodecanoyl-CoA <-> NADH + H+ + 3-Oxododecanoyl-CoA  (system)
   Genes: BP0669

13. Decanoyl-CoA:acetyl-CoA C-acyltransferase, EC 2.3.1.16
   Acetyl-CoA + Decanoyl-CoA <-> CoA + 3-Oxododecanoyl-CoA  (system)
   Genes: BP2759

14. (S)-Hydroxydecanoyl-CoA hydro-lyase, EC 4.2.1.17, 4.2.1.74
   (S)-Hydroxydecanoyl-CoA <-> H2O + trans-Dec-2-enoyl-CoA  (system)
   Genes: BP3198 or BP3277 or BP3304

15. (S)-hydroxyoctanoyl-CoA:NAD+ oxidoreductase, EC 1.1.1.35, 1.1.1.211
   NAD+ + (S)-3-Hydroxyoctanoyl-CoA <-> NADH + H+ + 3-Oxooctanoyl-CoA  (system)
   Genes: BP0669

16. Hexanoyl-CoA:acetyl-CoA C-acyltransferase, EC 2.3.1.16
   Acetyl-CoA + Hexanoyl-CoA <-> CoA + 3-Oxooctanoyl-CoA  (system)
   Genes: BP2759

17. (S)-Hydroxyoctanoyl-CoA hydro-lyase, EC 4.2.1.17, 4.2.1.74
   (S)-3-Hydroxyoctanoyl-CoA <-> H2O + trans-Oct-2-enoyl-CoA  (system)
   Genes: BP3198 or BP3277 or BP3304

18. (S)-Hydroxyhexanoyl-CoA hydro-lyase, EC 4.2.1.17, 4.2.1.74
   (S)-Hydroxyhexanoyl-CoA <-> H2O + trans-Hex-2-enoyl-CoA  (system)
   Genes: BP3198 or BP3277 or BP3304

Subsystem: Fatty acid elongation